SRR9205961.asm1 (Gibbons-Lab/2021_microbiome_course_data): Cofactor and Prosthetic Group Metabolism
Organism: an organism or community that the file does not name
16 reactions and 19 genes.
The model file names no subsystems; reactions are grouped by the subsystem or pathway that their identifiers have in BiGG, VMH, KEGG or MetaCyc, so a group may be only a fragment of its pathway.

reaction | equation | compartment | EC | gene rule | PMID
GTPCII_1: GTP cyclohydrolase II | GTP + 3 H2O => 2 5 Diamino 6 hydroxy 4 5 phosphoribosylamino pyrimidine + Formate + 2 H+ + Diphosphate | cytosol | - | k141_55_145 | -
GTPDPK_1: ATP:GTP 3'-diphosphotransferase | ATP + GTP => AMP + Guanosine 3'-diphosphate 5'-triphosphate + H+ | cytosol | 2.7.6.5 | k141_55_196 | -
NMNHYD_1: Nicotinamide ribonucleotide phosphohydrolase | H2O + NMN => Phosphate + N Ribosylnicotinamide | cytosol | - | k141_62_344 | -
PNP_1: Purine-nucleoside phosphorylase | Phosphate + N Ribosylnicotinamide <=> Nicotinamide + Alpha-D-Ribose 1-phosphate + H+ | cytosol | - | k141_55_23 | -
NP1_1: Nucleotide phosphatase | Nicotinate D-ribonucleoside + Phosphate <=> Nicotinate + Alpha-D-Ribose 1-phosphate + H+ | cytosol | - | k141_55_23 | -
PANTS_1: Pantothenate synthase | Beta-Alanine + ATP + (R)-Pantoate => AMP + (R)-Pantothenate + Diphosphate + H+ | cytosol | - | k141_37_94 | -
PPNCL2_1: Phosphopantothenate-cysteine ligase | D-4'-Phosphopantothenate + CTP + L-Cysteine => N-((R)-4-Phosphopantothenoyl)-L-cysteine + CMP + Diphosphate + H+ | cytosol | - | k141_62_393 | -
RBFSa_1: Riboflavin synthase | 4-(1-D-Ribitylamino)-5-aminouracil + 3,4-dihydroxy-2-butanone 4-phosphate => 6,7-Dimethyl-8-(1-D-ribityl)lumazine + 2 H2O + Phosphate | cytosol | - | k141_62_307 | -
SMIA1: Staphyloferrin A Mediated Iron Acquisition | Fe2+ + Staphyloferrin A <=> Iron bound extracellular staphyloferrin A | extracellular space | - | k141_62_354 | -
SMIB1: Staphyloferrin B Mediated Iron Acquisition | Fe2+ + Staphyloferrin B <=> Iron bound extracellular staphyloferrin B | extracellular space | - | k141_62_354 | -
SPODM_1: Superoxide dismutase | 2 Superoxide anion + 2 H+ => Hydrogen peroxide + O2 | cytosol | - | k141_15_7 | -
THIORDXi: Hydrogen peroxide reductase (thioredoxin) | Hydrogen peroxide + Reduced thioredoxin => 2 H2O + Oxidized thioredoxin | cytosol | 1.11.1.15, 1.11.1.16 | k141_55_153 or k141_55_36 or k141_62_121 or (k141_55_153 and k141_55_36) or (k141_55_193 and k141_55_36) or (k141_55_36 and k141_62_121) or (k141_62_121 and k141_66_71) or (k141_55_36 and k141_62_120 and k141_62_121) | -
TMDPK_1: Thiamine diphosphokinase | ATP + Thiamin => AMP + Thiamine diphosphate + H+ | cytosol | - | - | -
GCCa_1: Glycine-cleavage complex | GcvH N6-(lipoyl)lysine + Glycine + H+ => CO2 + S-Aminomethyldihydrolipoylprotein (gcvH) | cytosol | - | k141_62_342 and k141_62_403 | -
GCCb_1: Glycine cleavage complex | S-Aminomethyldihydrolipoylprotein (gcvH) + 5,6,7,8-Tetrahydrofolate => Dihydrolipolprotein (gcvH) + 5,10-Methylenetetrahydrofolate + Ammonium | cytosol | - | k141_1_208 and k141_62_403 | -
GCCc_1: Glycine-cleavage complex | Dihydrolipolprotein (gcvH) + NAD+ <=> GcvH N6-(lipoyl)lysine + H+ + NADH | cytosol | - | k141_55_172 and k141_62_403 | -

Genes: k141_62_342, k141_62_403, k141_1_208, k141_55_172, k141_55_145, k141_55_196, k141_62_344, k141_55_23, k141_37_94, k141_62_393, k141_62_307, k141_62_354, k141_15_7, k141_55_153, k141_55_36, k141_62_121, k141_55_193, k141_66_71, k141_62_120